One subsystem of HOT1A3_DRAM_genome_annotated_KO_2023_05_03_10_00_30_nogap_model_SEED_model (wosnat/HOT1A3-model), a genome-scale metabolic model of an organism or community that the file does not name: 3 reactions and 3 genes.
The model file names no subsystems; reactions are grouped by the subsystem or pathway that their identifiers have in BiGG, VMH, KEGG or MetaCyc, so a group may be only a fragment of its pathway.

reaction | equation | compartment | EC | gene rule | PMID
alanine racemase | L-Alanine <=> D-Alanine | cytosol_0 | 5.1.1.1 | ACZ81_RS02425 | -
D-Alanine:2-oxoglutarate aminotransferase | 2-Oxoglutarate + D-Alanine <=> Pyruvate + D-Glutamate | cytosol_0 | 2.6.1.21 | ACZ81_RS11185 | -
D-AlanineD-Alanine ligase (ADP-forming) | ATP + 2 D-Alanine => ADP + Phosphate + H+ + Ala-Ala | cytosol_0 | 6.3.2.4 | ACZ81_RS14755 | -

Subsystem: D-Alanine metabolism